Exchange and demand reactions in Helicobacter pylori ELS37
Subsystem of 1055527.3 (emmamglass/PATHGENN), a genome-scale metabolic model of Helicobacter pylori ELS37. It holds 49 reactions.

Boundary reactions, extracellular, both ways: Manganese(IV) oxide; Cl-; TPP; Na+; Mg; Dethiobiotin; L-Histidine; gly-L-asn; CoproporphyrinogenIII; Co3+; Ca2+; L-met-L-ala; Tetrathionate; 3MOP; Squalene 2,3-oxide; K+; H+; Ubiquinol-8; Phosphate; methymenaquinol 7; Sulfite; Nitrite; Cytochrome c3+; H2O; L-Alanine; L-Arginine; L-Asparagine; L-Aspartate; L-Cysteine; L-Glutamine; L-Glutamate; Glycine; L-Isoleucine; L-Leucine; L-Lysine; L-Methionine; L-Phenylalanine; L-Proline; L-Serine; L-Threonine; L-Tryptophan; L-Tyrosine; L-Valine; D-Glucose; Co2+; Mn2+; Fe2+; Histidine.
Boundary reactions, cytosol, leaves the system: Biomass.